One subsystem of Path2Models BMID000000141938, a genome-scale metabolic model of Parvibaculum lavamentivorans (strain DS-1 / DSM 13023 / NCIMB 13966): 17 reactions and 77 genes.
The model assigns no subsystems; reactions are grouped by the KEGG pathway of their KEGG reaction, so a group may be only a fragment of its pathway. Arrows are two-way because the pipeline did not curate directions.

1. (S)-3-Hydroxybutanoyl-CoA hydro-lyase, EC 4.2.1.-, 4.2.1.116, 4.2.1.17, 4.2.1.55
   H2O + crotonoyl-CoA(4-) <=> (S)-3-hydroxybutanoyl-CoA(4-)  (intracellular)
   Genes: Plav_0465 or Plav_0474 or Plav_0566 or Plav_1018 or Plav_1365 or Plav_1403 or Plav_1685 or Plav_1794 or Plav_2642 or Plav_2899 or Plav_3661 or MetaCyc_GHQA_225_MONOMER or MetaCyc_GHQA_371_MONOMER or MetaCyc_GHQA_481_MONOMER or MetaCyc_GHQA_488_MONOMER or MetaCyc_GHQA_576_MONOMER or MetaCyc_GHQA_649_MONOMER or MetaCyc_GHQA_820_MONOMER or MetaCyc_GHQA_821_MONOMER or MetaCyc_GHQA_861_MONOMER or MetaCyc_GHQA_1030_MONOMER or MetaCyc_GHQA_1040_MONOMER or MetaCyc_GHQA_1075_MONOMER or MetaCyc_GHQA_1136_MONOMER or MetaCyc_GHQA_1381_MONOMER or MetaCyc_GHQA_1420_MONOMER or MetaCyc_GHQA_1585_MONOMER or MetaCyc_GHQA_1704_MONOMER or MetaCyc_GHQA_1798_MONOMER or MetaCyc_GHQA_1802_MONOMER or MetaCyc_GHQA_1820_MONOMER or MetaCyc_GHQA_2650_MONOMER or MetaCyc_GHQA_2666_MONOMER or MetaCyc_GHQA_2670_MONOMER or MetaCyc_GHQA_2672_MONOMER or MetaCyc_GHQA_2935_MONOMER or MetaCyc_GHQA_2972_MONOMER or MetaCyc_GHQA_3301_MONOMER or MetaCyc_GHQA_3302_MONOMER or MetaCyc_GHQA_3707_MONOMER
   KEGG R03026

2. (S)-3-Hydroxybutanoyl-CoA:NADP+ oxidoreductase, EC 1.1.1.157, 1.1.1.35
   H(+) + acetoacetyl-CoA(4-) + NADPH <=> (S)-3-hydroxybutanoyl-CoA(4-) + NADP(+)  (intracellular)
   Genes: Plav_1606 or Plav_0465 or Plav_1949
   KEGG R01976

3. R05622, EC 1.14.12.10
   H(+) + benzoate + dioxygen + NADPH <=> (1R,6S)-1,6-dihydroxycyclohexa-2,4-diene-1-carboxylate + NADP(+)  (intracellular)
   Genes: Plav_1761 or Plav_1762
   KEGG R05622

4. R05621, EC 1.14.12.10
   H(+) + NADH(2-) + benzoate + dioxygen <=> (1R,6S)-1,6-dihydroxycyclohexa-2,4-diene-1-carboxylate + NAD(+)  (intracellular)
   Genes: Plav_1761 or Plav_1762
   KEGG R05621

5. benzene,NADH:oxygene 1,2-oxidoreductase, EC 1.14.12.3
   H(+) + NADH(2-) + benzene + dioxygen <=> cis-1,2-dihydrobenzene-1,2-diol + NAD(+)  (intracellular)
   Genes: Plav_0127
   KEGG R03543

6. R05582, EC 1.1.1.-
   H(+) + NADH(2-) + 2-ketocyclohexane-1-carboxyl-CoA <=> 2-hydroxy-cyclohexane-1-carboxyl-CoA + NAD(+)  (intracellular)
   Genes: Plav_1769
   KEGG R05582

7. acetaldehyde:NAD+ oxidoreductase (CoA-acetylating), EC 1.2.1.10
   H(+) + NADH(2-) + acetyl-CoA(4-) <=> CoA + acetaldehyde + NAD(+)  (intracellular)
   Genes: MetaCyc_GHQA_92_MONOMER or MetaCyc_GHQA_168_MONOMER or MetaCyc_GHQA_1036_MONOMER or MetaCyc_GHQA_1048_MONOMER or MetaCyc_GHQA_1812_MONOMER or MetaCyc_GHQA_1885_MONOMER or MetaCyc_GHQA_2403_MONOMER or MetaCyc_GHQA_2828_MONOMER or MetaCyc_GHQA_3299_MONOMER
   KEGG R00228

8. Acetyl-CoA:acetyl-CoA C-acetyltransferase, EC 2.3.1.16, 2.3.1.9
   CoA + acetoacetyl-CoA(4-) <=> 2 acetyl-CoA(4-)  (intracellular)
   Genes: Plav_0090 or Plav_0359 or Plav_0464 or Plav_0494 or Plav_1545 or Plav_1573 or Plav_1757 or Plav_2783 or Plav_3070 or Plav_3240
   KEGG R00238

9. Succinyl-CoA:acetyl-CoA C-acyltransferase, EC 2.3.1.-, 2.3.1.16, 2.3.1.174
   CoA + 3-oxoadipyl-CoA(5-) <=> acetyl-CoA(4-) + succinyl-CoA(5-)  (intracellular)
   Genes: Plav_2698
   KEGG R00829

10. R05592, EC 3.1.2.-
   H2O + 2-ketocyclohexane-1-carboxyl-CoA <=> H(+) + pimeloyl-CoA(5-)  (intracellular)
   Genes: Plav_1770
   KEGG R05592

11. R05619, EC 1.3.-.-
   AH2 + cyclohex-1-ene-1-carboxyl-CoA <=> cyclohexane-1-carboxyl-CoA + an oxidized electron acceptor  (intracellular)
   Genes: Plav_1771 or MetaCyc_GHQA_1797_MONOMER
   KEGG R05619

12. R05620, EC 6.2.1.-
   diphosphate(3-) + AMP + cyclohexane-1-carboxyl-CoA <=> CoA + ATP + cyclohexanecarboxylate  (intracellular)
   Genes: Plav_1766
   KEGG R05620

13. 4-Oxalocrotonate carboxy-lyase, EC 4.1.1.77
   H(+) + (3E)-2-oxohex-3-enedioate <=> CO(2) + 2-Hydroxy-2,4-pentadienoate  (intracellular)
   Genes: MetaCyc_GHQA_1816_MONOMER
   KEGG R02602

14. 4-Carboxymuconolactone carboxy-lyase, EC 4.1.1.44
   H(+) + 2-(carboxylatomethyl)-5-oxo-2,5-dihydro-2-furoate(2-) <=> CO(2) + 5-oxo-4,5-dihydro-2-furylacetate  (intracellular)
   Genes: MetaCyc_GHQA_286_MONOMER or MetaCyc_GHQA_1677_MONOMER or MetaCyc_GHQA_1678_MONOMER or MetaCyc_GHQA_1827_MONOMER or MetaCyc_GHQA_2432_MONOMER
   KEGG R03470

15. 4-carboxymethylbut-3-en-4-olide enol-lactonohydrolase, EC 3.1.1.24
   H2O + 5-oxo-4,5-dihydro-2-furylacetate <=> H(+) + 3-oxoadipate  (intracellular)
   KEGG R02991

16. 2-Carboxy-2,5-dihydro-5-oxofuran-2-acetate lyase (decyclizing), EC 5.5.1.2
   H(+) + 3-carboxy-cis,cis-muconate(3-) <=> 2-(carboxylatomethyl)-5-oxo-2,5-dihydro-2-furoate(2-)  (intracellular)
   Genes: MetaCyc_GHQA_2626_MONOMER
   KEGG R03307

17. Protocatechuate:oxygen 3,4-oxidoreductase (decyclizing), EC 1.13.11.3
   2 H(+) + 3-carboxy-cis,cis-muconate(3-) <=> 3,4-dihydroxybenzoate + dioxygen  (intracellular)
   KEGG R01631

Genes: Plav_0465, Plav_0474, Plav_0566, Plav_1018, Plav_1365, Plav_1403, Plav_1685, Plav_1794, Plav_2642, Plav_2899, Plav_3661, MetaCyc_GHQA_225_MONOMER, MetaCyc_GHQA_371_MONOMER, MetaCyc_GHQA_481_MONOMER, MetaCyc_GHQA_488_MONOMER, MetaCyc_GHQA_576_MONOMER, MetaCyc_GHQA_649_MONOMER, MetaCyc_GHQA_820_MONOMER, MetaCyc_GHQA_821_MONOMER, MetaCyc_GHQA_861_MONOMER, MetaCyc_GHQA_1030_MONOMER, MetaCyc_GHQA_1040_MONOMER, MetaCyc_GHQA_1075_MONOMER, MetaCyc_GHQA_1136_MONOMER, MetaCyc_GHQA_1381_MONOMER, MetaCyc_GHQA_1420_MONOMER, MetaCyc_GHQA_1585_MONOMER, MetaCyc_GHQA_1704_MONOMER, MetaCyc_GHQA_1798_MONOMER, MetaCyc_GHQA_1802_MONOMER, MetaCyc_GHQA_1820_MONOMER, MetaCyc_GHQA_2650_MONOMER, MetaCyc_GHQA_2666_MONOMER, MetaCyc_GHQA_2670_MONOMER, MetaCyc_GHQA_2672_MONOMER, MetaCyc_GHQA_2935_MONOMER, MetaCyc_GHQA_2972_MONOMER, MetaCyc_GHQA_3301_MONOMER, MetaCyc_GHQA_3302_MONOMER, MetaCyc_GHQA_3707_MONOMER, Plav_0090, Plav_0359, Plav_0464, Plav_0494, Plav_1545, Plav_1573, Plav_1757, Plav_2783, Plav_3070, Plav_3240, Plav_0127, Plav_1769, Plav_1770, Plav_1771, MetaCyc_GHQA_1797_MONOMER, Plav_1766, Plav_1606, Plav_1949, Plav_2698, Plav_1761, Plav_1762, MetaCyc_GHQA_1816_MONOMER, MetaCyc_GHQA_92_MONOMER, MetaCyc_GHQA_168_MONOMER, MetaCyc_GHQA_1036_MONOMER, MetaCyc_GHQA_1048_MONOMER, MetaCyc_GHQA_1812_MONOMER, MetaCyc_GHQA_1885_MONOMER, MetaCyc_GHQA_2403_MONOMER, MetaCyc_GHQA_2828_MONOMER, MetaCyc_GHQA_3299_MONOMER, MetaCyc_GHQA_286_MONOMER, MetaCyc_GHQA_1677_MONOMER, MetaCyc_GHQA_1678_MONOMER, MetaCyc_GHQA_1827_MONOMER, MetaCyc_GHQA_2432_MONOMER, MetaCyc_GHQA_2626_MONOMER

Subsystem: Benzoate degradation